O-Glycan biosynthesis in an organism or community that the file does not name
Subsystem of Generated by getModelFromHomology using iCre (pramotec/GSMN_chlamy), a genome-scale metabolic model of an organism or community that the file does not name. It holds 23 reactions and 19 genes.

1. UDP-galactose:hydroxyproline 1,4-alpha-D-galactosyltransferase
   trans-4-Hydroxy-L-proline (protein-linked) + UDP-galactose => Hyp(4-a1)Gal + UDP  (Golgi Apparatus)
   Genes: g6439.t1 or g6441.t1 or g6439.t1 or OLD_iCre_Cre16.g666334.t3.1
   Note: Included by getModelFromHomology

2. UDP-arabinose:hydroxyproline 1,4-beta-L-arabinosyltransferase
   trans-4-Hydroxy-L-proline (protein-linked) + UDP-L-arabinose => Hyp(4-b1)Ara + UDP  (Golgi Apparatus)
   Note: additional rxns from iCre1355 model

3. UDP-galactose:O-glycan 1,2-alpha-D-galactosyltransferase (4hproaragal)
   Hyp(4-b1)Ara + UDP-galactose => Hyp(4-b1)Ara(2-a1)Gal + UDP  (Golgi Apparatus)
   Genes: g6439.t1 or g6441.t1 or g6439.t1 or OLD_iCre_Cre16.g666334.t3.1
   Note: Included by getModelFromHomology

4. UDP-arabinose:O-glycan 1,2-beta-L-arabinosyltransferase (4hproaraara)
   Hyp(4-b1)Ara + UDP-L-arabinose => Hyp(4-b1)Ara(2-b1)Ara + UDP  (Golgi Apparatus)
   Note: additional rxns from iCre1355 model

5. UDP-galactose:O-glycan 1,2-alpha-D-galactosyltransferase (4hproaraaragal)
   Hyp(4-b1)Ara(2-b1)Ara + UDP-galactose => Hyp(4-b1)Ara(2-b1)Ara(2-a1)Gal + UDP  (Golgi Apparatus)
   Genes: g6439.t1 or g6441.t1 or g6439.t1 or OLD_iCre_Cre16.g666334.t3.1
   Note: Included by getModelFromHomology

6. UDP-galactose:O-glycan 1,3-alpha-D-galactosyltransferase (4hproara(aragal)gal)
   Hyp(4-b1)Ara(2-b1)Ara(2-a1)Gal + UDP-galactose => Hyp(4-b1)Ara[(2-b1)Ara(2-a1)Gal](3-a1)Gal + UDP  (Golgi Apparatus)
   Genes: g6439.t1 or g6441.t1 or g6439.t1 or OLD_iCre_Cre16.g666334.t3.1
   Note: Included by getModelFromHomology

7. UDP-arabinose:O-glycan 1,2-beta-L-arabinosyltransferase (4hproara(aragalara)gal)
   Hyp(4-b1)Ara[(2-b1)Ara(2-a1)Gal](3-a1)Gal + UDP-L-arabinose => Hyp(4-b1)Ara[(2-b1)Ara(2-a1)Gal(2-b1)Ara](3-a1)Gal + UDP  (Golgi Apparatus)
   Note: additional rxns from iCre1355 model

8. UDP-arabinose:O-glycan 1,2-beta-L-arabinosyltransferase (4hproara(aragal)galara)
   Hyp(4-b1)Ara[(2-b1)Ara(2-a1)Gal](3-a1)Gal + UDP-L-arabinose => Hyp(4-b1)Ara[(2-b1)Ara(2-a1)Gal](3-a1)Gal(2-b1)Ara + UDP  (Golgi Apparatus)
   Note: additional rxns from iCre1355 model

9. UDP-galactose:O-glycan 1,3-alpha-D-galactosyltransferase (4hproaraara(gal)gal)
   Hyp(4-b1)Ara(2-b1)Ara(2-a1)Gal + UDP-galactose => Hyp(4-b1)Ara(2-b1)Ara[(2-a1)Gal](3-a1)Gal + UDP  (Golgi Apparatus)
   Genes: g6439.t1 or g6441.t1 or g6439.t1 or OLD_iCre_Cre16.g666334.t3.1
   Note: Included by getModelFromHomology

10. S-Adenosyl-L-methionine:O-galactoglycan 6-methyltransferase (4hproaraara(gal)megal)
   Hyp(4-b1)Ara(2-b1)Ara[(2-a1)Gal](3-a1)Gal + S-Adenosyl-L-methionine => Hyp(4-b1)Ara(2-b1)Ara[(2-a1)Gal](3-a1)MeGal + S-Adenosyl-L-homocysteine + H+  (Golgi Apparatus)
   Note: additional rxns from iCre1355 model

11. UDP-arabinose:O-glycan 1,5-beta-L-arabinosyltransferase (4hproaraaragalara)
   Hyp(4-b1)Ara(2-b1)Ara(2-a1)Gal + UDP-L-arabinose => Hyp(4-b1)Ara(2-b1)Ara(2-a1)Gal(5-b1)Ara + UDP  (Golgi Apparatus)
   Note: additional rxns from iCre1355 model

12. UDP-galactose:O-glycan 1,3-alpha-D-galactosyltransferase (4hproara(aragalara)gal)
   Hyp(4-b1)Ara(2-b1)Ara(2-a1)Gal(5-b1)Ara + UDP-galactose => Hyp(4-b1)Ara[(2-b1)Ara(2-a1)Gal(2-b1)Ara](3-a1)Gal + UDP  (Golgi Apparatus)
   Genes: g6439.t1 or g6441.t1 or g6439.t1 or OLD_iCre_Cre16.g666334.t3.1
   Note: Included by getModelFromHomology

13. S-Adenosyl-L-methionine:O-arabinoglycan 3-methyltransferase (4hproaraaragalmeara)
   Hyp(4-b1)Ara(2-b1)Ara(2-a1)Gal(5-b1)Ara + S-Adenosyl-L-methionine => Hyp(4-b1)Ara(2-b1)Ara(2-a1)Gal(5-b1)MeAra + S-Adenosyl-L-homocysteine + H+  (Golgi Apparatus)
   Note: additional rxns from iCre1355 model

14. S-Adenosyl-L-methionine:O-galactoglycan 6-methyltransferase (4hproaraaramegal)
   Hyp(4-b1)Ara(2-b1)Ara(2-a1)Gal + S-Adenosyl-L-methionine => Hyp(4-b1)Ara(2-b1)Ara(2-a1)MeGal + S-Adenosyl-L-homocysteine + H+  (Golgi Apparatus)
   Note: additional rxns from iCre1355 model

15. UDP-galactose:O-glycan 1,3-alpha-D-galactosyltransferase (4hproara(ara)gal)
   Hyp(4-b1)Ara(2-b1)Ara + UDP-galactose => Hyp(4-b1)Ara[(2-b1)Ara](3-a1)Gal + UDP  (Golgi Apparatus)
   Genes: g6439.t1 or g6441.t1 or g6439.t1 or OLD_iCre_Cre16.g666334.t3.1
   Note: Included by getModelFromHomology

16. UDP-galactose:O-glycan 1,2-alpha-D-galactosyltransferase (4hproara(aragal)gal)
   Hyp(4-b1)Ara[(2-b1)Ara](3-a1)Gal + UDP-galactose => Hyp(4-b1)Ara[(2-b1)Ara(2-a1)Gal](3-a1)Gal + UDP  (Golgi Apparatus)
   Genes: g6439.t1 or g6441.t1 or g6439.t1 or OLD_iCre_Cre16.g666334.t3.1
   Note: Included by getModelFromHomology

17. UDP-arabinose:O-glycan 1,2-beta-L-arabinosyltransferase (4hproara(ara)galara)
   Hyp(4-b1)Ara[(2-b1)Ara](3-a1)Gal + UDP-L-arabinose => Hyp(4-b1)Ara[(2-b1)Ara](3-a1)Gal(2-b1)Ara + UDP  (Golgi Apparatus)
   Note: additional rxns from iCre1355 model

18. UDP-galactose:O-glycan 1,2-alpha-D-galactosyltransferase (4hproara(ara)galaragal)
   Hyp(4-b1)Ara[(2-b1)Ara](3-a1)Gal(2-b1)Ara + UDP-galactose => Hyp(4-b1)Ara[(2-b1)Ara](3-a1)Gal(2-b1)Ara(2-a1)Gal + UDP  (Golgi Apparatus)
   Genes: g6439.t1 or g6441.t1 or g6439.t1 or OLD_iCre_Cre16.g666334.t3.1
   Note: Included by getModelFromHomology

19. UDP-galactose:O-glycan 1,2-alpha-D-galactosyltransferase (4hproara(aragal)galara)
   Hyp(4-b1)Ara[(2-b1)Ara](3-a1)Gal(2-b1)Ara + UDP-galactose => Hyp(4-b1)Ara[(2-b1)Ara(2-a1)Gal](3-a1)Gal(2-b1)Ara + UDP  (Golgi Apparatus)
   Genes: g6439.t1 or g6441.t1 or g6439.t1 or OLD_iCre_Cre16.g666334.t3.1
   Note: Included by getModelFromHomology

20. UDP-arabinose:O-glycan 1,2-beta-L-arabinosyltransferase (4hproaraaraara)
   Hyp(4-b1)Ara(2-b1)Ara + UDP-L-arabinose => Hyp(4-b1)Ara(2-b1)Ara(2-b1)Ara + UDP  (Golgi Apparatus)
   Note: additional rxns from iCre1355 model

21. UDP-galactose:O-glycan 1,2-alpha-D-galactosyltransferase (4hproaraaraaragal)
   Hyp(4-b1)Ara(2-b1)Ara(2-b1)Ara + UDP-galactose => Hyp(4-b1)Ara(2-b1)Ara(2-b1)Ara(2-a1)Gal + UDP  (Golgi Apparatus)
   Genes: g6439.t1 or g6441.t1 or g6439.t1 or OLD_iCre_Cre16.g666334.t3.1
   Note: Included by getModelFromHomology

22. UDP-galactose:O-glycan 1,3-alpha-D-galactosyltransferase (4hproaraara(ara)gal)
   Hyp(4-b1)Ara(2-b1)Ara(2-b1)Ara + UDP-galactose => Hyp(4-b1)Ara(2-b1)Ara[(2-b1)Ara](3-a1)Gal + UDP  (Golgi Apparatus)
   Genes: g6439.t1 or g6441.t1 or g6439.t1 or OLD_iCre_Cre16.g666334.t3.1
   Note: Included by getModelFromHomology

23. prolyl 4-hydroxylase, EC 1.14.11, 1.14.11.2
   2-Oxoglutarate + O2 + L-Proline => trans-4-Hydroxy-L-proline (protein-linked) + CO2 + Succinate  (cytosol)
   Genes: g16388.t1 or g6372.t1 or g695.t1 or g7088.t1 or g7089.t1 or g8984.t1 or g9046.t1 or g9047.t1 or g12281.t1 or g13090.t1 or g15138.t1 or g16388.t1 or g5960.t1 or g6372.t1 or g825.t1 or g8303.t1 or g9046.t1 or g9047.t1 or g9353.t1 or g12281.t1 or g13721.t1 or g15138.t1 or g16388.t1 or g6372.t1 or g8303.t1 or g9046.t1 or g9353.t1 or g12281.t1 or g13721.t1 or g15138.t1 or g16388.t1 or g6372.t1 or g8303.t1 or g9046.t1 or g9353.t1 or g12281.t1 or g13721.t1 or g15138.t1 or g16388.t1 or g6372.t1 or g825.t1 or g8303.t1 or g9046.t1 or g9047.t1 or g9353.t1 or g12281.t1 or g15138.t1 or g16388.t1 or g6372.t1 or g695.t1 or g7088.t1 or g7089.t1 or g825.t1 or g8303.t1 or g8984.t1 or g9046.t1 or g9047.t1 or g9353.t1 or g12281.t1 or g13090.t1 or g15138.t1 or g5960.t1 or g6372.t1 or g695.t1 or g825.t1 or g8303.t1 or g9046.t1 or g9047.t1 or g9353.t1 or g12281.t1 or g13090.t1 or g15138.t1 or g5960.t1 or g6372.t1 or g695.t1 or g825.t1 or g8303.t1 or g8984.t1 or g9046.t1 or g9047.t1 or g9353.t1 or g12281.t1 or g13721.t1 or g15138.t1 or g16388.t1 or g6372.t1 or g695.t1 or g7088.t1 or g7089.t1 or g8984.t1 or g9046.t1 or g9047.t1 or g12281.t1 or g13721.t1 or g15138.t1 or g16388.t1 or g6372.t1 or g695.t1 or g7088.t1 or g8303.t1 or g8984.t1 or g9046.t1 or g9047.t1 or g9353.t1 or g12281.t1 or g15138.t1 or g16388.t1 or g5960.t1 or g6372.t1 or g695.t1 or g7088.t1 or g7089.t1 or g825.t1 or g9046.t1 or g9047.t1 or g9353.t1 or g12281.t1 or g16388.t1 or g6372.t1 or g695.t1 or g7088.t1 or g7089.t1 or g8303.t1 or g8984.t1 or g9046.t1 or g9047.t1 or g9353.t1
   Note: Included by getModelFromHomology

Genes: g6439.t1, g6441.t1, OLD_iCre_Cre16.g666334.t3.1, g16388.t1, g6372.t1, g695.t1, g7088.t1, g7089.t1, g8984.t1, g9046.t1, g9047.t1, g12281.t1, g13090.t1, g15138.t1, g5960.t1, g825.t1, g8303.t1, g9353.t1, g13721.t1